One subsystem of GECKO model of The Consensus Genome-Scale Metabolic Model of Yeast (SchubertP/DeleteriousGenes), a genome-scale metabolic model of Saccharomyces cerevisiae S288C: 36 reactions and 13 genes.

1. hydroxymethylglutaryl CoA synthase, EC 2.3.3.10
   acetoacetyl-CoA + acetyl-CoA + H2O + 4.14205 Hydroxymethylglutaryl-CoA synthase => 3-hydroxy-3-methylglutaryl-CoA + CoA + H+  (mitochondrion)
   Genes: ERG13

2. trans-pentaprenyltranstransferase, EC 2.5.1.-
   isopentenyl diphosphate + pentaprenyl diphosphate + 2.15852 Hexaprenyl pyrophosphate synthase, mitochondrial => diphosphate + hexaprenyl diphosphate  (mitochondrion)
   Genes: COQ1
   Evidence: PMID 2198286

3. hydroxymethylglutaryl CoA reductase (iso1), EC 1.1.1.34
   3-hydroxy-3-methylglutaryl-CoA + 2 H+ + 2 NADPH + 2.54222 3-hydroxy-3-methylglutaryl-coenzyme A reductase 2 => (R)-mevalonate + CoA + 2 NADP(+)  (cytoplasm)
   Genes: HMG2

4. mevalonate kinase (atp), EC 2.7.1.36
   (R)-mevalonate + ATP + 0.731988 Mevalonate kinase => (R)-5-phosphomevalonic acid + ADP + H+  (cytoplasm)
   Genes: ERG12

5. phosphomevalonate kinase, EC 2.7.4.2
   (R)-5-phosphomevalonic acid + ATP + 0.879004 Phosphomevalonate kinase => (R)-5-diphosphomevalonic acid + ADP  (cytoplasm)
   Genes: ERG8

6. mevalonate pyrophoshate decarboxylase, EC 4.1.1.33
   (R)-5-diphosphomevalonic acid + ATP + 1.66723 Diphosphomevalonate decarboxylase => ADP + CO2 + isopentenyl diphosphate + phosphate  (cytoplasm)
   Genes: MVD1

7. dimethylallyltranstransferase, EC 2.5.1.1, 2.5.1.10
   isopentenyl diphosphate + prenyl diphosphate(3-) + 4.11719 Farnesyl pyrophosphate synthase => diphosphate + geranyl diphosphate  (cytoplasm)
   Genes: ERG20

8. geranyltranstransferase, EC 2.5.1.1, 2.5.1.10
   geranyl diphosphate + isopentenyl diphosphate + 4.88437 Farnesyl pyrophosphate synthase => farnesyl diphosphate + diphosphate  (cytoplasm)
   Genes: ERG20

9. farnesyltranstransferase, EC 2.5.1.-, 2.5.1.1, 2.5.1.10, 2.5.1.29
   farnesyl diphosphate + isopentenyl diphosphate + 1.76658 Geranylgeranyl pyrophosphate synthase BTS1 => geranylgeranyl diphosphate + diphosphate  (cytoplasm)
   Genes: BTS1
   Evidence: PMID 7665600

10. isopentenyl-diphosphate D-isomerase, EC 5.3.3.2
   isopentenyl diphosphate + 2.59145 Isopentenyl-diphosphate delta-isomerase => prenyl diphosphate(3-)  (cytoplasm)
   Genes: IDI1

11. isopentenyl-diphosphate D-isomerase (rev), EC 5.3.3.2
   prenyl diphosphate(3-) + 2.59145 Isopentenyl-diphosphate delta-isomerase => isopentenyl diphosphate  (cytoplasm)
   Genes: IDI1

12. mevalonate kinase (ctp), EC 2.7.1.36
   (R)-mevalonate + CTP + 0.731988 Mevalonate kinase => (R)-5-phosphomevalonic acid + CDP + H+  (cytoplasm)
   Genes: ERG12

13. mevalonate kinase (gtp), EC 2.7.1.36
   (R)-mevalonate + GTP + 0.731988 Mevalonate kinase => (R)-5-phosphomevalonic acid + GDP + H+  (cytoplasm)
   Genes: ERG12

14. mevalonate kinase (UTP), EC 2.7.1.36
   (R)-mevalonate + UTP + 0.731988 Mevalonate kinase => (R)-5-phosphomevalonic acid + H+ + UDP  (cytoplasm)
   Genes: ERG12

15. hydroxymethylglutaryl CoA reductase (iso2), EC 1.1.1.34
   3-hydroxy-3-methylglutaryl-CoA + 2 H+ + 2 NADPH + 2.17429 3-hydroxy-3-methylglutaryl-coenzyme A reductase 1 => (R)-mevalonate + CoA + 2 NADP(+)  (cytoplasm)
   Genes: HMG1

16. cis-prenyltransferase step 01, EC 2.5.1.87
   farnesyl diphosphate + isopentenyl diphosphate + 1.30675 Dehydrodolichyl diphosphate synthase complex subunit RER2 + 1.70097 Dehydrodolichyl diphosphate synthase complex subunit NUS1 => diphosphate + geranylgeranyl diphosphate  (lipid particle)
   Genes: RER2 and NUS1
   Evidence: PMID 12702274

17. cis-prenyltransferase step 02, EC 2.5.1.87
   geranylgeranyl diphosphate + isopentenyl diphosphate + 1.30675 Dehydrodolichyl diphosphate synthase complex subunit RER2 + 1.70097 Dehydrodolichyl diphosphate synthase complex subunit NUS1 => diphosphate + pentaprenyl diphosphate  (lipid particle)
   Genes: RER2 and NUS1
   Evidence: PMID 12702274

18. cis-prenyltransferase step 03, EC 2.5.1.87
   isopentenyl diphosphate + pentaprenyl diphosphate + 1.30675 Dehydrodolichyl diphosphate synthase complex subunit RER2 + 1.70097 Dehydrodolichyl diphosphate synthase complex subunit NUS1 => diphosphate + hexaprenyl diphosphate  (lipid particle)
   Genes: RER2 and NUS1
   Evidence: PMID 12702274

19. cis-prenyltransferase step 04, EC 2.5.1.87
   hexaprenyl diphosphate + isopentenyl diphosphate + 1.30675 Dehydrodolichyl diphosphate synthase complex subunit RER2 + 1.70097 Dehydrodolichyl diphosphate synthase complex subunit NUS1 => diphosphate + heptaprenyl diphosphate  (lipid particle)
   Genes: RER2 and NUS1
   Evidence: PMID 12702274

20. cis-prenyltransferase step 05, EC 2.5.1.87
   heptaprenyl diphosphate + isopentenyl diphosphate + 1.30675 Dehydrodolichyl diphosphate synthase complex subunit RER2 + 1.70097 Dehydrodolichyl diphosphate synthase complex subunit NUS1 => diphosphate + octaprenyl diphosphate  (lipid particle)
   Genes: RER2 and NUS1
   Evidence: PMID 12702274

21. cis-prenyltransferase step 06, EC 2.5.1.87
   isopentenyl diphosphate + octaprenyl diphosphate + 1.30675 Dehydrodolichyl diphosphate synthase complex subunit RER2 + 1.70097 Dehydrodolichyl diphosphate synthase complex subunit NUS1 => diphosphate + nonaprenyl diphosphate  (lipid particle)
   Genes: RER2 and NUS1
   Evidence: PMID 12702274

22. cis-prenyltransferase step 07, EC 2.5.1.87
   isopentenyl diphosphate + nonaprenyl diphosphate + 1.30675 Dehydrodolichyl diphosphate synthase complex subunit RER2 + 1.70097 Dehydrodolichyl diphosphate synthase complex subunit NUS1 => decaprenyl diphosphate + diphosphate  (lipid particle)
   Genes: RER2 and NUS1
   Evidence: PMID 12702274

23. cis-prenyltransferase step 08, EC 2.5.1.87
   decaprenyl diphosphate + isopentenyl diphosphate + 1.30945 Dehydrodolichyl diphosphate synthase complex subunit RER2 + 1.70448 Dehydrodolichyl diphosphate synthase complex subunit NUS1 => diphosphate + undecaprenyl diphosphate  (lipid particle)
   Genes: RER2 and NUS1
   Evidence: PMID 12702274

24. cis-prenyltransferase step 09, EC 2.5.1.87
   isopentenyl diphosphate + undecaprenyl diphosphate + 1.30945 Dehydrodolichyl diphosphate synthase complex subunit RER2 + 1.70448 Dehydrodolichyl diphosphate synthase complex subunit NUS1 => diphosphate + dodecaprenyl diphosphate  (lipid particle)
   Genes: RER2 and NUS1
   Evidence: PMID 12702274

25. cis-prenyltransferase step 10, EC 2.5.1.87
   dodecaprenyl diphosphate + isopentenyl diphosphate + 1.30945 Dehydrodolichyl diphosphate synthase complex subunit RER2 + 1.70448 Dehydrodolichyl diphosphate synthase complex subunit NUS1 => diphosphate + tridecaprenyl diphosphate  (lipid particle)
   Genes: RER2 and NUS1
   Evidence: PMID 12702274

26. cis-prenyltransferase step 11, EC 2.5.1.87
   isopentenyl diphosphate + tridecaprenyl diphosphate + 1.30945 Dehydrodolichyl diphosphate synthase complex subunit RER2 + 1.70448 Dehydrodolichyl diphosphate synthase complex subunit NUS1 => diphosphate + tetradecaprenyl diphosphate  (lipid particle)
   Genes: RER2 and NUS1
   Evidence: PMID 12702274

27. cis-prenyltransferase step 12, EC 2.5.1.87
   isopentenyl diphosphate + tetradecaprenyl diphosphate + 1.30945 Dehydrodolichyl diphosphate synthase complex subunit RER2 + 1.70448 Dehydrodolichyl diphosphate synthase complex subunit NUS1 => diphosphate + pentadecaprenyl diphosphate  (lipid particle)
   Genes: RER2 and NUS1
   Evidence: PMID 12702274

28. cis-prenyltransferase step 13, EC 2.5.1.87
   isopentenyl diphosphate + pentadecaprenyl diphosphate + 1.30945 Dehydrodolichyl diphosphate synthase complex subunit RER2 + 1.70448 Dehydrodolichyl diphosphate synthase complex subunit NUS1 => diphosphate + hexadecaprenyl diphosphate  (lipid particle)
   Genes: RER2 and NUS1
   Evidence: PMID 12702274

29. cis-prenyltransferase step 14, EC 2.5.1.87
   hexadecaprenyl diphosphate + isopentenyl diphosphate + 1.30945 Dehydrodolichyl diphosphate synthase complex subunit RER2 + 1.70448 Dehydrodolichyl diphosphate synthase complex subunit NUS1 => diphosphate + heptadecaprenyl diphosphate  (lipid particle)
   Genes: RER2 and NUS1
   Evidence: PMID 12702274

30. cis-prenyltransferase step 14 (rev), EC 2.5.1.87
   diphosphate + heptadecaprenyl diphosphate + 1.30945 Dehydrodolichyl diphosphate synthase complex subunit RER2 + 1.70448 Dehydrodolichyl diphosphate synthase complex subunit NUS1 => hexadecaprenyl diphosphate + isopentenyl diphosphate  (lipid particle)
   Genes: RER2 and NUS1
   Evidence: PMID 12702274

31. cis-prenyltransferase step 15, EC 2.5.1.87
   farnesyl diphosphate + 15 isopentenyl diphosphate + 1.25825 Dehydrodolichyl diphosphate synthase complex subunit NUS1 + 1.18856 Dehydrodolichyl diphosphate synthase complex subunit SRT1 => 15 diphosphate + octadecaprenyl diphosphate  (lipid particle)
   Genes: NUS1 and SRT1
   Evidence: PMID 12702274

32. cis-prenyltransferase step 16, EC 2.5.1.87
   isopentenyl diphosphate + octadecaprenyl diphosphate + 1.25825 Dehydrodolichyl diphosphate synthase complex subunit NUS1 + 1.18856 Dehydrodolichyl diphosphate synthase complex subunit SRT1 => diphosphate + nonadecaprenyl diphosphate  (lipid particle)
   Genes: NUS1 and SRT1
   Evidence: PMID 12702274

33. cis-prenyltransferase step 17, EC 2.5.1.87
   isopentenyl diphosphate + nonadecaprenyl diphosphate + 1.25825 Dehydrodolichyl diphosphate synthase complex subunit NUS1 + 1.18856 Dehydrodolichyl diphosphate synthase complex subunit SRT1 => diphosphate + icosaprenyl diphosphate  (lipid particle)
   Genes: NUS1 and SRT1
   Evidence: PMID 12702274

34. cis-prenyltransferase step 18, EC 2.5.1.87
   icosaprenyl diphosphate + isopentenyl diphosphate + 1.25825 Dehydrodolichyl diphosphate synthase complex subunit NUS1 + 1.18856 Dehydrodolichyl diphosphate synthase complex subunit SRT1 => diphosphate + henicosaprenyl diphosphate  (lipid particle)
   Genes: NUS1 and SRT1
   Evidence: PMID 12702274

35. cis-prenyltransferase step 19, EC 2.5.1.87
   henicosaprenyl diphosphate + isopentenyl diphosphate + 1.25825 Dehydrodolichyl diphosphate synthase complex subunit NUS1 + 1.18856 Dehydrodolichyl diphosphate synthase complex subunit SRT1 => diphosphate + docosaprenyl diphosphate  (lipid particle)
   Genes: NUS1 and SRT1
   Evidence: PMID 12702274

36. cis-prenyltransferase step 15 (rev), EC 2.5.1.87
   15 diphosphate + octadecaprenyl diphosphate + 1.25825 Dehydrodolichyl diphosphate synthase complex subunit NUS1 + 1.18856 Dehydrodolichyl diphosphate synthase complex subunit SRT1 => farnesyl diphosphate + 15 isopentenyl diphosphate  (lipid particle)
   Genes: NUS1 and SRT1
   Evidence: PMID 12702274

Genes: ERG20, MVD1, BTS1, ERG13, IDI1, ERG12, ERG8, COQ1, RER2, NUS1, SRT1, HMG2, HMG1

Subsystem: Terpenoid backbone biosynthesis